SRR22360839_bin.3 (ParkinsonLab/Chicken_microbiome): factor 430 biosynthesis
Organism: an organism or community that the file does not name
3 reactions and 1 gene.

reaction | equation | compartment | EC | gene rule | PMID
S-Adenosyl-L-methionine:uroporphyrin-III C-methyltransferase | 2 S-Adenosyl-L-methionine + UroporphyrinogenIII ⇌ H+ + 2 S-Adenosyl-homocysteine + Precorrin 2 | cytosol | 2.1.1.107 | k141_19182_1910_444 | -
S-adenosyl-L-methionine:uroporphyrinogen-III C-methyltransferase | S-Adenosyl-L-methionine + UroporphyrinogenIII ⇌ H+ + S-Adenosyl-homocysteine + Precorrin 1 | cytosol | 2.1.1.107 | k141_19182_1910_444 | -
S-adenosyl-L-methionine:precorrin-1 C-methyltransferase | S-Adenosyl-L-methionine + Precorrin 1 ⇌ S-Adenosyl-homocysteine + Precorrin 2 | cytosol | 2.1.1.107 | k141_19182_1910_444 | -